Organism: Rattus norvegicus
Category: Metabolic

Description
A triglyceride (TG, triacylglycerol, TAG, or triacylglyceride) is an ester derived from glycerol and three fatty acids. Triglycerides are the main constituents of body fat in humans and other animals, as well as vegetable fat. They are also present in the blood to enable the bidirectional transference of adipose fat and blood glucose from the liver, and are a major component of human skin oils (Wikipedia). De novo biosynthesis of triglycerides is also known as the phosphatidic acid pathway, and it is mainly associated with the liver and adipose tissue. All membrane-localized enzymes are coloured dark green in the image. First, dihydroxyacetone phosphate (or glycerone phosphate) from glycolysis is used by the cytosolic enzyme glycerol-3-phosphate dehydrogenase [NAD(+)] to synthesize sn-glycerol 3-phosphate. Second, the mitochondrial outer membrane enzyme glycerol-3-phosphate acyltransferase esterifies an acyl-group to the sn-1 position of sn-glycerol 3-phosphate to form 1-acyl-sn-glycerol 3-phosphate (lysophosphatidic acid or LPA). The next three steps are localized to the endoplasmic reticulum membrane. The enzyme 1-acyl-sn-glycerol-3-phosphate acyltransferase converts LPA into phosphatidic acid (1,2-diacyl-sn-glycerol 3-phosphate) by esterifying an acyl-group to the sn-2 position of the glycerol backbone. Next, magnesium-dependent phosphatidate phosphatase catalyzes the conversion of phosphatidic acid into diacylglycerol. Last, the enzyme diacylglycerol O-acyltransferase synthesizes triacylglycerol from diacylglycerol and a fatty acyl-CoA.

Reactions
1. NADH + Dihydroxyacetone phosphate + Hydrogen Ion => NAD + Glycerol 3-phosphate; catalyst: Glycerol-3-phosphate dehydrogenase [NAD(+)], cytoplasmic (Gpd1l)
2. Glycerol 3-phosphate + Stearidonoyl-CoA => Coenzyme A + LPA(18:4(6Z,9Z,12Z,15Z)/0:0); catalyst: Glycerol-3-phosphate acyltransferase 2, mitochondrial (Gpat2)
3. Transport: LPA(18:4(6Z,9Z,12Z,15Z)/0:0) [Mitochondrial Outer Membrane] => LPA(18:4(6Z,9Z,12Z,15Z)/0:0) [Endoplasmic Reticulum Membrane]
4. Eicosanoyl-CoA + LPA(18:4(6Z,9Z,12Z,15Z)/0:0) => Coenzyme A + PA(18:4(6Z,9Z,12Z,15Z)/20:0); catalyst: 1-acylglycerol-3-phosphate O-acyltransferase 1
5. Water + PA(18:4(6Z,9Z,12Z,15Z)/20:0) => DG(18:4(6Z,9Z,12Z,15Z)/20:0/0:0) + Phosphate; catalyst: Lipin 2
6. DG(18:4(6Z,9Z,12Z,15Z)/20:0/0:0) + Eicosatetraenoyl-CoA => Coenzyme A + TG(18:4(6Z,9Z,12Z,15Z)/20:0/20:4(8Z,11Z,14Z,17Z)); catalyst: Diacylglycerol O-acyltransferase (Dgat1)

Linked pathways
Glycolysis via Dihydroxyacetone phosphate

Proteins
Glycerol-3-phosphate dehydrogenase [NAD(+)] (Gpd1l, D3ZAP9); Glycerol-3-phosphate acyltransferase 2, mitochondrial (Gpat2, D3ZI76); 1-acylglycerol-3-phosphate O-acyltransferase 1; Lipin 2; Diacylglycerol O-acyltransferase 1 (Dgat1, Q9ERM3)

Metabolites
Coenzyme A; DG(18:4(6Z,9Z,12Z,15Z)/20:0/0:0); Dihydroxyacetone phosphate; Eicosanoyl-CoA; Eicosatetraenoyl-CoA; Glycerol 3-phosphate; Hydrogen Ion; LPA(18:4(6Z,9Z,12Z,15Z)/0:0); NAD; NADH; PA(18:4(6Z,9Z,12Z,15Z)/20:0); Phosphate; Stearidonoyl-CoA; TG(18:4(6Z,9Z,12Z,15Z)/20:0/20:4(8Z,11Z,14Z,17Z)); Water

Pathway: De Novo Triacylglycerol Biosynthesis TG(18:4(6Z,9Z,12Z,15Z)/20:0/20:4(8Z,11Z,14Z,17Z)) (SMP0091309, PW092329)